GCF_001425355 (apachecolab/GEM-Generation-Pipeline): Lysine metabolism
Organism: an organism or community that the file does not name
10 reactions and 6 genes.
The model file names no subsystems; reactions are grouped by the subsystem or pathway that their identifiers have in BiGG, VMH, KEGG or MetaCyc, so a group may be only a fragment of its pathway.

1. L-aminoadipate-semialdehyde dehydrogenase (NADH), EC 1.2.1.31
   L 2 Aminoadipate 6 semialdehyde + H2O + NAD+ => L 2 Aminoadipate + 2 H+ + NADH  (cytosol)
   Genes: WP_055986977.1
   Rhea 12308, 12309; KEGG R03102; MetaNetX MNXR95158

2. 2 aminoadipate transaminase, EC 2.6.1.39
   2 Oxoadipate + L-Glutamate <=> L 2 Aminoadipate + 2-Oxoglutarate  (cytosol)
   Rhea 12601, 12602; KEGG R01939; MetaNetX MNXR95160

3. 5-aminopentanoate:2-oxoglutarate aminotransferase, EC 2.6.1.48
   5-Aminopentanoate + 2-Oxoglutarate <=> L-Glutamate + 5-Oxopentanoate  (cytosol)
   Rhea 10212, 10213; KEGG R02274; MetaNetX MNXR95904

4. Glutarate-semialdehyde:NAD+ oxidoreductase, EC 1.2.1.20
   H2O + NAD+ + 5-Oxopentanoate <=> Glutarate + 2 H+ + NADH  (cytosol)
   Genes: WP_055981626.1
   Rhea 12064, 12065; KEGG R02401; MetaNetX MNXR102248

5. Glutaryl-CoA synthetase, EC 6.2.1.6
   ATP + CoA + Glutarate => ADP + Glutaryl-CoA mitochondria + Phosphate  (cytosol)
   Genes: WP_055984748.1
   Rhea 14169, 14170; KEGG R02402; MetaNetX MNXR100212

6. Glutaryl CoAdihydrolipoamide S succinyltransferase, EC 2.3.1.61
   S-Glutaryldihydrolipoamide + CoA <=> Dihydrolipoamide + Glutaryl-CoA mitochondria  (cytosol)
   Genes: WP_055987333.1 or WP_055987336.1
   MetaNetX MNXR100213

7. Glutaryl-CoA dehydrogenase (citosol), EC 1.3.8.6, 1.3.99.7
   FAD + Glutaryl-CoA mitochondria + H+ => Crotonoyl-CoA + CO2 + FADH2  (cytosol)
   Genes: WP_055978799.1
   Rhea 13389, 13390; KEGG R02487; MetaNetX MNXR100293

8. Cadaverine aminotranferase
   1,5-Diaminopentane + 2-Oxoglutarate => L-Glutamate + H2O + H+ + Piperideine  (cytosol)
   MetaNetX MNXR97139

9. Piperideine dehydrogenase, EC 1.5.1
   2 H2O + NAD+ + Piperideine => 5-Aminopentanoate + H+ + NADH  (cytosol)
   MetaNetX MNXR103138

10. 2 Oxoadipatelipoamde 2 oxidoreductase decarboxylating and acceptor succinylating, EC 1.2.4.2
   2 Oxoadipate + H+ + Lipoamide => S-Glutaryldihydrolipoamide + CO2  (cytosol)
   Genes: WP_055987333.1
   MetaNetX MNXR102246